filtered-Reactions.tbl (DriesClose/Validation-PaRMMoSaHN): NAD de novo biosynthesis III
Organism: an organism or community that the file does not name
4 reactions and 4 genes.

reaction | equation | compartment | EC | gene rule | PMID
rxn00138_c0: deamido-NAD+:ammonia ligase (AMP-forming) | NH3 + ATP + Deamido-NAD => PPi + 2 H+ + NAD + AMP | cytosol | 6.3.5.1 | EGBHEG_18740 | -
rxn00190_c0: Deamido-NAD+:L-glutamine amido-ligase (AMP-forming) | H2O + ATP + L-Glutamine + Deamido-NAD => PPi + 2 H+ + NAD + L-Glutamate + AMP | cytosol | 6.3.5.1 | EGBHEG_18740 | -
rxn02988_c0: glycerone phosphate:iminosuccinate alkyltransferase (cyclizing) | Iminoaspartate + Glycerone-phosphate => 2 H2O + Phosphate + Quinolinate | cytosol | 2.5.1.72 | EGBHEG_17085 | -
rxn02402_c0: Nicotinate-nucleotide:pyrophosphate phosphoribosyltransferase (carboxylating) | H+ + PRPP + Quinolinate => PPi + CO2 + Nicotinate ribonucleotide | cytosol | 2.4.2.19 | EGBHEG_17090 or EGBHEG_17095 | -

Genes: EGBHEG_18740, EGBHEG_17090, EGBHEG_17095, EGBHEG_17085